One subsystem of P1_A9 (Mvgnu/glyclact), a genome-scale metabolic model of an organism or community that the file does not name: 4 reactions and 1 gene.
The model file names no subsystems; reactions are grouped by the subsystem or pathway that their identifiers have in BiGG, VMH, KEGG or MetaCyc, so a group may be only a fragment of its pathway.

reaction | equation | compartment | EC | gene rule | PMID
FMN dependent monooxygenase  hexanesulfonate | Flavin mononucleotide reduced C17H21N4O9P + Hexanesulfonate + O2 -> FMN C17H19N4O9P + H2O + H+ + Hexanal + Sulfite | cytosol | - | - | -
Sulfite reductase  NADPH2 | 3 H2O + Hydrogen sulfide + 3 NADP+ <-> 5 H+ + 3 NADPH + Sulfite | cytosol | 1.8.1.2 | OCCDPDAO_02663 | -
FMN dependent monooxygenase  taurine | Flavin mononucleotide reduced C17H21N4O9P + O2 + Taurine -> Aminoacetaldehyde C2H5NO + FMN C17H19N4O9P + H2O + H+ + Sulfite | cytosol | - | - | -
FmnRD dependent monooxygenase  methanesulfonate | Flavin mononucleotide reduced C17H21N4O9P + Methanesulfonate + O2 -> Formaldehyde + FMN C17H19N4O9P + H2O + H+ + Sulfite | cytosol | - | - | -

Subsystem: Phosphate and sulfur